MegaModel for ASV00895 from 2 GCFs (ModelSEED/ProjectNotebooks): Cell Envelope Biosynthesis
Organism: an organism or community that the file does not name
43 reactions and 34 genes.
The model file names no subsystems; reactions are grouped by the subsystem or pathway that their identifiers have in BiGG, VMH, KEGG or MetaCyc, so a group may be only a fragment of its pathway.

1. 3-oxoacyl-[acyl-carrier-protein] reductase (n-C4:0) (3OAR40), EC 1.1.1.100
   Acetoacetyl-ACP + H+ + NADPH <=> (3R)-3-Hydroxyacyl-[acyl-carrier protein] + NADP+  (cytosol)
   Genes: Curtobacterium_flaccumfaciens_MEB126__.RAST.CDS.918 or Curtobacterium_flaccumfaciens_MEB126__.RAST.CDS.2968 or Curtobacterium_flaccumfaciens_MEB126__.RAST.CDS.1563 or Curtobacterium_flaccumfaciens_MEB126__.RAST.CDS.1318 or Curtobacterium_flaccumfaciens_MEB126__.RAST.CDS.249 or Curtobacterium_flaccumfaciens_MEB126__.RAST.CDS.175 or Curtobacterium_flaccumfaciens_MEB126__.RAST.CDS.3593 or Curtobacterium_flaccumfaciens_MEB126__.RAST.CDS.1880 or Curtobacterium_flaccumfaciens_MEB126__.RAST.CDS.2870 or Curtobacterium_flaccumfaciens_MEB126__.RAST.CDS.266

2. enoyl-[acyl-carrier-protein] reductase (NADPH) (n-C10:0) (EAR100y), EC 1.3.1.10
   trans-Dec-2-enoyl-[acyl-carrier protein] + H+ + NADPH => Decanoyl-ACP (n-C10:0ACP) + NADP+  (cytosol)
   Genes: Curtobacterium_flaccumfaciens_MEB126__.RAST.CDS.1863

3. 3-oxoacyl-[acyl-carrier-protein] synthase (n-C12:0) (3OAS120), EC 2.3.1.41
   Decanoyl-ACP (n-C10:0ACP) + H+ + Malonyl-[acyl-carrier protein] => 3-Oxododecanoyl-[acyl-carrier protein] + acyl carrier protein + CO2  (cytosol)
   Genes: (Curtobacterium_flaccumfaciens_MEB126__.RAST.CDS.1851 or Curtobacterium_flaccumfaciens_MEB126__.RAST.CDS.851) and (Curtobacterium_flaccumfaciens_MEB126__.RAST.CDS.1674 or Curtobacterium_flaccumfaciens_MEB126__.RAST.CDS.849)

4. 3-oxoacyl-[acyl-carrier-protein] reductase (n-C12:0) (3OAR120), EC 1.1.1.100
   3-Oxododecanoyl-[acyl-carrier protein] + H+ + NADPH <=> (R)-3-Hydroxydodecanoyl-[acyl-carrier protein] + NADP+  (cytosol)
   Genes: Curtobacterium_flaccumfaciens_MEB126__.RAST.CDS.3593 or Curtobacterium_flaccumfaciens_MEB126__.RAST.CDS.1880 or Curtobacterium_flaccumfaciens_MEB126__.RAST.CDS.2870 or Curtobacterium_flaccumfaciens_MEB126__.RAST.CDS.266 or Curtobacterium_flaccumfaciens_MEB126__.RAST.CDS.1563 or Curtobacterium_flaccumfaciens_MEB126__.RAST.CDS.2968 or Curtobacterium_flaccumfaciens_MEB126__.RAST.CDS.918 or Curtobacterium_flaccumfaciens_MEB126__.RAST.CDS.175 or Curtobacterium_flaccumfaciens_MEB126__.RAST.CDS.249 or Curtobacterium_flaccumfaciens_MEB126__.RAST.CDS.1318

5. enoyl-[acyl-carrier-protein] reductase (NADPH) (n-C12:0) (EAR120y), EC 1.3.1.10
   trans-Dodec-2-enoyl-[acyl-carrier protein] + H+ + NADPH => Dodecanoyl-ACP (n-C12:0ACP) + NADP+  (cytosol)
   Genes: Curtobacterium_flaccumfaciens_MEB126__.RAST.CDS.1863

6. 3-oxoacyl-[acyl-carrier-protein] synthase (n-C14:0) (3OAS140), EC 2.3.1.41
   Dodecanoyl-ACP (n-C12:0ACP) + H+ + Malonyl-[acyl-carrier protein] => 3-Oxotetradecanoyl-[acyl-carrier protein] + acyl carrier protein + CO2  (cytosol)
   Genes: (Curtobacterium_flaccumfaciens_MEB126__.RAST.CDS.1851 or Curtobacterium_flaccumfaciens_MEB126__.RAST.CDS.851) and (Curtobacterium_flaccumfaciens_MEB126__.RAST.CDS.849 or Curtobacterium_flaccumfaciens_MEB126__.RAST.CDS.1674)

7. 3-oxoacyl-[acyl-carrier-protein] reductase (n-C14:0) (3OAR140), EC 1.1.1.100
   3-Oxotetradecanoyl-[acyl-carrier protein] + H+ + NADPH <=> (R)-3-Hydroxytetradecanoyl-[acyl-carrier protein] + NADP+  (cytosol)
   Genes: Curtobacterium_flaccumfaciens_MEB126__.RAST.CDS.175 or Curtobacterium_flaccumfaciens_MEB126__.RAST.CDS.249 or Curtobacterium_flaccumfaciens_MEB126__.RAST.CDS.1318 or Curtobacterium_flaccumfaciens_MEB126__.RAST.CDS.918 or Curtobacterium_flaccumfaciens_MEB126__.RAST.CDS.2968 or Curtobacterium_flaccumfaciens_MEB126__.RAST.CDS.1563 or Curtobacterium_flaccumfaciens_MEB126__.RAST.CDS.266 or Curtobacterium_flaccumfaciens_MEB126__.RAST.CDS.1880 or Curtobacterium_flaccumfaciens_MEB126__.RAST.CDS.3593 or Curtobacterium_flaccumfaciens_MEB126__.RAST.CDS.2870

8. enoyl-[acyl-carrier-protein] reductase (NADPH) (n-C14:0) (EAR140y), EC 1.3.1.10
   trans-Tetradec-2-enoyl-[acyl-carrier protein] + H+ + NADPH => Myristoyl-ACP (n-C14:0ACP) + NADP+  (cytosol)
   Genes: Curtobacterium_flaccumfaciens_MEB126__.RAST.CDS.1863

9. 3-oxoacyl-[acyl-carrier-protein] synthase (n-C16:0) (3OAS160), EC 2.3.1.41
   Myristoyl-ACP (n-C14:0ACP) + H+ + Malonyl-[acyl-carrier protein] => 3-Oxohexadecanoyl-[acyl-carrier protein] + acyl carrier protein + CO2  (cytosol)
   Genes: (Curtobacterium_flaccumfaciens_MEB126__.RAST.CDS.1851 or Curtobacterium_flaccumfaciens_MEB126__.RAST.CDS.851) and (Curtobacterium_flaccumfaciens_MEB126__.RAST.CDS.1674 or Curtobacterium_flaccumfaciens_MEB126__.RAST.CDS.849)

10. 3-oxoacyl-[acyl-carrier-protein] reductase (n-C16:0) (3OAR160), EC 1.1.1.100
   3-Oxohexadecanoyl-[acyl-carrier protein] + H+ + NADPH <=> R-3-hydroxypalmitoyl-[acyl-carrier protein] + NADP+  (cytosol)
   Genes: Curtobacterium_flaccumfaciens_MEB126__.RAST.CDS.1318 or Curtobacterium_flaccumfaciens_MEB126__.RAST.CDS.249 or Curtobacterium_flaccumfaciens_MEB126__.RAST.CDS.175 or Curtobacterium_flaccumfaciens_MEB126__.RAST.CDS.2968 or Curtobacterium_flaccumfaciens_MEB126__.RAST.CDS.1563 or Curtobacterium_flaccumfaciens_MEB126__.RAST.CDS.918 or Curtobacterium_flaccumfaciens_MEB126__.RAST.CDS.266 or Curtobacterium_flaccumfaciens_MEB126__.RAST.CDS.1880 or Curtobacterium_flaccumfaciens_MEB126__.RAST.CDS.3593 or Curtobacterium_flaccumfaciens_MEB126__.RAST.CDS.2870

11. enoyl-[acyl-carrier-protein] reductase (NADPH) (n-C16:0) (EAR160y), EC 1.3.1.10
   trans-Hexadec-2-enoyl-[acyl-carrier protein] + H+ + NADPH => NADP+ + Palmitoyl-ACP (n-C16:0ACP)  (cytosol)
   Genes: Curtobacterium_flaccumfaciens_MEB126__.RAST.CDS.1863

12. 3-oxoacyl-[acyl-carrier-protein] synthase (n-C18:0) (3OAS180), EC 2.3.1.41
   Palmitoyl-ACP (n-C16:0ACP) + H+ + Malonyl-[acyl-carrier protein] => 3-Oxooctadecanoyl-[acyl-carrier protein] + acyl carrier protein + CO2  (cytosol)
   Genes: (Curtobacterium_flaccumfaciens_MEB126__.RAST.CDS.1674 or Curtobacterium_flaccumfaciens_MEB126__.RAST.CDS.849) and (Curtobacterium_flaccumfaciens_MEB126__.RAST.CDS.851 or Curtobacterium_flaccumfaciens_MEB126__.RAST.CDS.1851)

13. 3-oxoacyl-[acyl-carrier-protein] reductase (n-C18:0) (3OAR180), EC 1.1.1.100
   3-Oxooctadecanoyl-[acyl-carrier protein] + H+ + NADPH <=> (R)-3-Hydroxyoctadecanoyl-[acyl-carrier protein] + NADP+  (cytosol)
   Genes: Curtobacterium_flaccumfaciens_MEB126__.RAST.CDS.2968 or Curtobacterium_flaccumfaciens_MEB126__.RAST.CDS.918 or Curtobacterium_flaccumfaciens_MEB126__.RAST.CDS.1563 or Curtobacterium_flaccumfaciens_MEB126__.RAST.CDS.249 or Curtobacterium_flaccumfaciens_MEB126__.RAST.CDS.175 or Curtobacterium_flaccumfaciens_MEB126__.RAST.CDS.1318 or Curtobacterium_flaccumfaciens_MEB126__.RAST.CDS.2870 or Curtobacterium_flaccumfaciens_MEB126__.RAST.CDS.3593 or Curtobacterium_flaccumfaciens_MEB126__.RAST.CDS.1880 or Curtobacterium_flaccumfaciens_MEB126__.RAST.CDS.266

14. enoyl-[acyl-carrier-protein] reductase (NADPH) (n-C18:0) (EAR180y), EC 1.3.1.10
   trans-octadec-2-enoyl-[acyl-carrier protein] + H+ + NADPH => NADP+ + Octadecanoyl-ACP (n-C18:0ACP)  (cytosol)
   Genes: Curtobacterium_flaccumfaciens_MEB126__.RAST.CDS.1863

15. enoyl-[acyl-carrier-protein] reductase (NADPH) (n-C4:0) (EAR40y), EC 1.3.1.10
   But-2-enoyl-[acyl-carrier protein] + H+ + NADPH => Butyryl-ACP (n-C4:0ACP) + NADP+  (cytosol)
   Genes: Curtobacterium_flaccumfaciens_MEB126__.RAST.CDS.1863

16. 3-oxoacyl-[acyl-carrier-protein] synthase (n-C6:0) (3OAS60), EC 2.3.1.41
   Butyryl-ACP (n-C4:0ACP) + H+ + Malonyl-[acyl-carrier protein] => 3-Oxohexanoyl-[acyl-carrier protein] + acyl carrier protein + CO2  (cytosol)
   Genes: (Curtobacterium_flaccumfaciens_MEB126__.RAST.CDS.851 or Curtobacterium_flaccumfaciens_MEB126__.RAST.CDS.1851) and (Curtobacterium_flaccumfaciens_MEB126__.RAST.CDS.1674 or Curtobacterium_flaccumfaciens_MEB126__.RAST.CDS.849)

17. 3-oxoacyl-[acyl-carrier-protein] reductase (n-C6:0) (3OAR60), EC 1.1.1.100
   3-Oxohexanoyl-[acyl-carrier protein] + H+ + NADPH <=> (R)-3-Hydroxyhexanoyl-[acyl-carrier protein] + NADP+  (cytosol)
   Genes: Curtobacterium_flaccumfaciens_MEB126__.RAST.CDS.2870 or Curtobacterium_flaccumfaciens_MEB126__.RAST.CDS.3593 or Curtobacterium_flaccumfaciens_MEB126__.RAST.CDS.1880 or Curtobacterium_flaccumfaciens_MEB126__.RAST.CDS.266 or Curtobacterium_flaccumfaciens_MEB126__.RAST.CDS.1563 or Curtobacterium_flaccumfaciens_MEB126__.RAST.CDS.2968 or Curtobacterium_flaccumfaciens_MEB126__.RAST.CDS.918 or Curtobacterium_flaccumfaciens_MEB126__.RAST.CDS.1318 or Curtobacterium_flaccumfaciens_MEB126__.RAST.CDS.249 or Curtobacterium_flaccumfaciens_MEB126__.RAST.CDS.175

18. enoyl-[acyl-carrier-protein] reductase (NADPH) (n-C6:0) (EAR60y), EC 1.3.1.10
   trans-Hex-2-enoyl-[acyl-carrier protein] + H+ + NADPH => Hexanoyl-ACP (n-C6:0ACP) + NADP+  (cytosol)
   Genes: Curtobacterium_flaccumfaciens_MEB126__.RAST.CDS.1863

19. 3-oxoacyl-[acyl-carrier-protein] synthase (n-C8:0) (3OAS80), EC 2.3.1.41
   Hexanoyl-ACP (n-C6:0ACP) + H+ + Malonyl-[acyl-carrier protein] => 3-Oxooctanoyl-[acyl-carrier protein] + acyl carrier protein + CO2  (cytosol)
   Genes: (Curtobacterium_flaccumfaciens_MEB126__.RAST.CDS.851 or Curtobacterium_flaccumfaciens_MEB126__.RAST.CDS.1851) and (Curtobacterium_flaccumfaciens_MEB126__.RAST.CDS.1674 or Curtobacterium_flaccumfaciens_MEB126__.RAST.CDS.849)

20. 3-oxoacyl-[acyl-carrier-protein] reductase (n-C8:0) (3OAR80), EC 1.1.1.100
   3-Oxooctanoyl-[acyl-carrier protein] + H+ + NADPH <=> (R)-3-Hydroxyoctanoyl-[acyl-carrier protein] + NADP+  (cytosol)
   Genes: Curtobacterium_flaccumfaciens_MEB126__.RAST.CDS.266 or Curtobacterium_flaccumfaciens_MEB126__.RAST.CDS.2870 or Curtobacterium_flaccumfaciens_MEB126__.RAST.CDS.3593 or Curtobacterium_flaccumfaciens_MEB126__.RAST.CDS.1880 or Curtobacterium_flaccumfaciens_MEB126__.RAST.CDS.249 or Curtobacterium_flaccumfaciens_MEB126__.RAST.CDS.175 or Curtobacterium_flaccumfaciens_MEB126__.RAST.CDS.1318 or Curtobacterium_flaccumfaciens_MEB126__.RAST.CDS.918 or Curtobacterium_flaccumfaciens_MEB126__.RAST.CDS.2968 or Curtobacterium_flaccumfaciens_MEB126__.RAST.CDS.1563

21. enoyl-[acyl-carrier-protein] reductase (NADPH) (n-C8:0) (EAR80y), EC 1.3.1.10
   trans-Oct-2-enoyl-[acyl-carrier protein] + H+ + NADPH => NADP+ + Octanoyl-ACP (n-C8:0ACP)  (cytosol)
   Genes: Curtobacterium_flaccumfaciens_MEB126__.RAST.CDS.1863

22. 3-oxoacyl-[acyl-carrier-protein] synthase (n-C10:0) (3OAS100), EC 2.3.1.41
   Malonyl-[acyl-carrier protein] + Octanoyl-ACP (n-C8:0ACP) + H+ => CO2 + 3-Oxodecanoyl-[acyl-carrier protein] + acyl carrier protein  (cytosol)
   Genes: (Curtobacterium_flaccumfaciens_MEB126__.RAST.CDS.1674 or Curtobacterium_flaccumfaciens_MEB126__.RAST.CDS.849) and (Curtobacterium_flaccumfaciens_MEB126__.RAST.CDS.1851 or Curtobacterium_flaccumfaciens_MEB126__.RAST.CDS.851)

23. 3-oxoacyl-[acyl-carrier-protein] reductase (n-C10:0) (3OAR100), EC 1.1.1.100
   3-Oxodecanoyl-[acyl-carrier protein] + H+ + NADPH <=> (R)-3-Hydroxydecanoyl-[acyl-carrier protein] + NADP+  (cytosol)
   Genes: Curtobacterium_flaccumfaciens_MEB126__.RAST.CDS.1563 or Curtobacterium_flaccumfaciens_MEB126__.RAST.CDS.2968 or Curtobacterium_flaccumfaciens_MEB126__.RAST.CDS.918 or Curtobacterium_flaccumfaciens_MEB126__.RAST.CDS.1318 or Curtobacterium_flaccumfaciens_MEB126__.RAST.CDS.175 or Curtobacterium_flaccumfaciens_MEB126__.RAST.CDS.249 or Curtobacterium_flaccumfaciens_MEB126__.RAST.CDS.2870 or Curtobacterium_flaccumfaciens_MEB126__.RAST.CDS.3593 or Curtobacterium_flaccumfaciens_MEB126__.RAST.CDS.1880 or Curtobacterium_flaccumfaciens_MEB126__.RAST.CDS.266

24. glucosamine-1-phosphate N-acetyltransferase (G1PACT), EC 2.3.1.157
   D-Glucosamine 1-phosphate + Acetyl-CoA => N-Acetyl-D-glucosamine 1-phosphate + CoA + H+  (cytosol)
   Genes: Curtobacterium_flaccumfaciens_MEB126__.RAST.CDS.3344 and Curtobacterium_flaccumfaciens_MEB126__.RAST.CDS.3344

25. UDP-N-Acetylglucosamine Diphosphorylase (UAGDP), EC 2.7.7.23
   N-Acetyl-D-glucosamine 1-phosphate + H+ + UTP => Diphosphate + UDP-N-acetyl-alpha-D-glucosamine(2-)  (cytosol)
   Genes: Curtobacterium_flaccumfaciens_MEB126__.RAST.CDS.3344 and Curtobacterium_flaccumfaciens_MEB126__.RAST.CDS.3344

26. UDP-N-acetylglucosamine:undecaprenylphosphate N-acetylglucosamine -1-phosphate transferase (ACGAMT), EC 2.7.8.33
   UDP-N-acetyl-alpha-D-glucosamine(2-) + Undecaprenyl phosphate => UMP + Undecaprenyl diphospho N-acetyl-glucosamine  (cytosol)
   Genes: Curtobacterium_flaccumfaciens_MEB126__.RAST.CDS.2734

27. UDP-N-acetylglucosamine 2-epimerase (UAG2E), EC 5.1.3.14
   UDP-N-acetyl-alpha-D-glucosamine(2-) <=> UDP-N-acetyl-D-mannosamine  (cytosol)

28. UDP-N-acetylglucosamine-N-acetylmuramyl-(pentapeptide)pyrophosphoryl-undecaprenol N-acetylglucosamine transferase (UAGPT3), EC 2.4.1.227
   UDP-N-acetyl-alpha-D-glucosamine(2-) + Undecaprenyl-diphospho-N-acetylmuramoyl-L-alanyl-D-glutamyl-meso-2,6-diaminopimeloyl-D-alanyl-D-alanine => H+ + Undecaprenyl-diphospho-N-acetylmuramoyl-(N-acetylglucosamine)-L-ala-D-glu-meso-2,6-diaminopimeloyl-D-ala-D-ala + UDP  (cytosol)
   Genes: Curtobacterium_flaccumfaciens_MEB126__.RAST.CDS.2290

29. Glucose-1-Phosphate Thymidylyltransferase (G1PTT), EC 2.7.7.24
   dTTP + D-Glucose 1-phosphate + H+ => dTDP-glucose(2-) + Diphosphate  (cytosol)
   Genes: Curtobacterium_flaccumfaciens_MEB126__.RAST.CDS.698

30. DTDPglucose 4, 6-Dehydratase (TDPGDH), EC 4.2.1.46
   dTDP-glucose(2-) => dTDP-4-dehydro-6-deoxy-alpha-D-glucose(2-) + H2O  (cytosol)
   Genes: Curtobacterium_flaccumfaciens_MEB126__.RAST.CDS.702

31. DTDP-4-Dehydrorhamnose 3, 5-Epimerase (TDPDRE), EC 5.1.3.13
   dTDP-4-dehydro-6-deoxy-alpha-D-glucose(2-) => dTDP-4-dehydro-6-deoxy-L-mannose(2-)  (cytosol)
   Genes: Curtobacterium_flaccumfaciens_MEB126__.RAST.CDS.699

32. Glutamine-Fructose-6-Phosphate Transaminase (GF6PTA), EC 2.6.1.16
   D-Fructose 6-phosphate + L-glutamine => D-Glucosamine 6-phosphate + L-glutamate  (cytosol)
   Genes: Curtobacterium_flaccumfaciens_MEB126__.RAST.CDS.2762 or Curtobacterium_flaccumfaciens_MEB126__.RAST.CDS.1417

33. phosphoglucosamine mutase (PGAMT), EC 5.4.2.10
   D-Glucosamine 1-phosphate <=> D-Glucosamine 6-phosphate  (cytosol)
   Genes: Curtobacterium_flaccumfaciens_MEB126__.RAST.CDS.2765

34. glutamate racemase (GLUR), EC 5.1.1.3
   D-Glutamate <=> L-glutamate  (cytosol)
   Genes: Curtobacterium_flaccumfaciens_MEB126__.RAST.CDS.1067

35. Mannose-1-Phosphate Guanylyltransferase (GDP) (MAN1PT2), EC 2.7.7.22
   D-Mannose 1-phosphate + GDP + H+ => GDP-alpha-D-mannose(2-) + phosphate  (cytosol)
   Genes: Curtobacterium_flaccumfaciens_MEB126__.RAST.CDS.742

36. Myo-Inositol 1-Phosphatase (MI1PP), EC 3.1.3.25
   1D-myo-inositol 1-phosphate(2-) + H2O => myo-inositol + phosphate  (cytosol)
   Genes: Curtobacterium_flaccumfaciens_MEB126__.RAST.CDS.3075 or Curtobacterium_flaccumfaciens_MEB126__.RAST.CDS.1264

37. UDP-N-acetylenolpyruvoylglucosamine reductase (UAPGR), EC 1.1.1.158
   H+ + NADPH + UDP-N-acetyl-3-O-(1-carboxyvinyl)-D-glucosamine => NADP+ + UDP-N-acetylmuramate  (cytosol)
   Genes: Curtobacterium_flaccumfaciens_MEB126__.RAST.CDS.3103

38. UDP-N-acetylmuramoyl-L-alanine synthetase (UAMAS), EC 6.3.2.8
   UDP-N-acetylmuramate + L-alanine + ATP => ADP + H+ + phosphate + UDP-N-acetylmuramoyl-L-alanine  (cytosol)
   Genes: Curtobacterium_flaccumfaciens_MEB126__.RAST.CDS.2289

39. UDP-N-acetylmuramoyl-L-alanyl-D-glutamate synthetase (UAMAGS), EC 6.3.2.9
   UDP-N-acetylmuramoyl-L-alanine + ATP + D-Glutamate => ADP + H+ + phosphate + UDP-N-acetylmuramoyl-L-alanyl-D-glutamate  (cytosol)
   Genes: Curtobacterium_flaccumfaciens_MEB126__.RAST.CDS.2292

40. UDP-N-acetylmuramoyl-L-alanyl-D-glutamyl-meso-2,6-diaminopimelate synthetase (UAAGDS), EC 6.3.2.13
   UDP-N-acetylmuramoyl-L-alanyl-D-glutamate + meso-2,6-Diaminoheptanedioate + ATP => UDP-N-acetylmuramoyl-L-alanyl-D-gamma-glutamyl-meso-2,6-diaminopimelate + ADP + H+ + phosphate  (cytosol)
   Genes: Curtobacterium_flaccumfaciens_MEB126__.RAST.CDS.2295

41. UDP-N-acetylmuramoyl-L-alanyl-D-glutamyl-meso-2,6-diaminopimeloyl-D-alanyl-D-alanine synthetase (UGMDDS), EC 6.3.2.15
   D-Alanyl-D-alanine + ATP + UDP-N-acetylmuramoyl-L-alanyl-D-gamma-glutamyl-meso-2,6-diaminopimelate => ADP + H+ + phosphate + UDP-N-acetylmuramoyl-L-alanyl-D-glutamyl-meso-2,6-diaminopimeloyl-D-alanyl-D-alanine  (cytosol)

42. phospho-N-acetylmuramoyl-pentapeptide-transferase (meso-2,6-diaminopimelate) (PAPPT3), EC 2.7.8.13
   UDP-N-acetylmuramoyl-L-alanyl-D-glutamyl-meso-2,6-diaminopimeloyl-D-alanyl-D-alanine + Undecaprenyl phosphate => Undecaprenyl-diphospho-N-acetylmuramoyl-L-alanyl-D-glutamyl-meso-2,6-diaminopimeloyl-D-alanyl-D-alanine + UMP  (cytosol)
   Genes: Curtobacterium_flaccumfaciens_MEB126__.RAST.CDS.2293

43. undecaprenyl-diphosphatase (UDCPDP), EC 3.6.1.27
   H2O + Undecaprenyl diphosphate => H+ + phosphate + Undecaprenyl phosphate  (cytosol)
   Genes: Curtobacterium_flaccumfaciens_MEB126__.RAST.CDS.2246

Genes: Curtobacterium_flaccumfaciens_MEB126__.RAST.CDS.1563, Curtobacterium_flaccumfaciens_MEB126__.RAST.CDS.2968, Curtobacterium_flaccumfaciens_MEB126__.RAST.CDS.918, Curtobacterium_flaccumfaciens_MEB126__.RAST.CDS.1318, Curtobacterium_flaccumfaciens_MEB126__.RAST.CDS.175, Curtobacterium_flaccumfaciens_MEB126__.RAST.CDS.249, Curtobacterium_flaccumfaciens_MEB126__.RAST.CDS.2870, Curtobacterium_flaccumfaciens_MEB126__.RAST.CDS.3593, Curtobacterium_flaccumfaciens_MEB126__.RAST.CDS.1880, Curtobacterium_flaccumfaciens_MEB126__.RAST.CDS.266, Curtobacterium_flaccumfaciens_MEB126__.RAST.CDS.1674, Curtobacterium_flaccumfaciens_MEB126__.RAST.CDS.849, Curtobacterium_flaccumfaciens_MEB126__.RAST.CDS.1851, Curtobacterium_flaccumfaciens_MEB126__.RAST.CDS.851, Curtobacterium_flaccumfaciens_MEB126__.RAST.CDS.2734, Curtobacterium_flaccumfaciens_MEB126__.RAST.CDS.1863, Curtobacterium_flaccumfaciens_MEB126__.RAST.CDS.3344, Curtobacterium_flaccumfaciens_MEB126__.RAST.CDS.698, Curtobacterium_flaccumfaciens_MEB126__.RAST.CDS.2762, Curtobacterium_flaccumfaciens_MEB126__.RAST.CDS.1417, Curtobacterium_flaccumfaciens_MEB126__.RAST.CDS.1067, Curtobacterium_flaccumfaciens_MEB126__.RAST.CDS.742, Curtobacterium_flaccumfaciens_MEB126__.RAST.CDS.3075, Curtobacterium_flaccumfaciens_MEB126__.RAST.CDS.1264, Curtobacterium_flaccumfaciens_MEB126__.RAST.CDS.2293, Curtobacterium_flaccumfaciens_MEB126__.RAST.CDS.2765, Curtobacterium_flaccumfaciens_MEB126__.RAST.CDS.699, Curtobacterium_flaccumfaciens_MEB126__.RAST.CDS.702, Curtobacterium_flaccumfaciens_MEB126__.RAST.CDS.2295, Curtobacterium_flaccumfaciens_MEB126__.RAST.CDS.2290, Curtobacterium_flaccumfaciens_MEB126__.RAST.CDS.2292, Curtobacterium_flaccumfaciens_MEB126__.RAST.CDS.2289, Curtobacterium_flaccumfaciens_MEB126__.RAST.CDS.3103, Curtobacterium_flaccumfaciens_MEB126__.RAST.CDS.2246